One subsystem of bin15.fa_assembly.RAST.mdl (vicru93/Community-scale-metabolic-modelling-in-AD), a genome-scale metabolic model of an organism or community that the file does not name: 16 reactions and 21 genes.
The model file names no subsystems; reactions are grouped by the subsystem or pathway that their identifiers have in BiGG, VMH, KEGG or MetaCyc, so a group may be only a fragment of its pathway.

1. 2-methylpropanoyl-CoA:enzyme N6-(dihydrolipoyl)lysine S-(2-methylpropanoyl)transferase, EC 2.3.1.168
   Dihydrolipoamide + Isobutyryl-CoA ⇌ CoA + S-(2-Methylpropionyl)-dihydrolipoamide  (cytosol)
   Genes: bin15.fa_assembly.RAST.CDS.230 and bin15.fa_assembly.RAST.CDS.230_mRNA

2. rxn07431, EC 1.2.4.4
   Lipoamide + 2-Methyl-1-hydroxypropyl-TPP ⇌ TPP + S-(2-Methylpropionyl)-dihydrolipoamide  (cytosol)
   Genes: bin15.fa_assembly.RAST.CDS.232_mRNA and bin15.fa_assembly.RAST.CDS.231_mRNA and bin15.fa_assembly.RAST.CDS.232 and bin15.fa_assembly.RAST.CDS.231

3. rxn07434, EC 1.2.4.4
   TPP + H+ + 3MOP → CO2 + 2-Methyl-1-hydroxybutyl-TPP  (cytosol)
   Genes: bin15.fa_assembly.RAST.CDS.232_mRNA and bin15.fa_assembly.RAST.CDS.231_mRNA and bin15.fa_assembly.RAST.CDS.232 and bin15.fa_assembly.RAST.CDS.231

4. rxn07435, EC 1.2.4.4
   Lipoamide + 2-Methyl-1-hydroxybutyl-TPP ⇌ TPP + S-(2-Methylbutanoyl)-dihydrolipoamide-E  (cytosol)
   Genes: bin15.fa_assembly.RAST.CDS.232_mRNA and bin15.fa_assembly.RAST.CDS.231_mRNA and bin15.fa_assembly.RAST.CDS.232 and bin15.fa_assembly.RAST.CDS.231

5. rxn07433, EC 1.2.4.4
   Lipoamide + 3-Methyl-1-hydroxybutyl-TPP ⇌ TPP + S-(3-Methylbutanoyl)-dihydrolipoamide-E  (cytosol)
   Genes: bin15.fa_assembly.RAST.CDS.232_mRNA and bin15.fa_assembly.RAST.CDS.231_mRNA and bin15.fa_assembly.RAST.CDS.232 and bin15.fa_assembly.RAST.CDS.231

6. rxn07430, EC 1.2.4.4
   TPP + H+ + 3-Methyl-2-oxobutanoate → CO2 + 2-Methyl-1-hydroxypropyl-TPP  (cytosol)
   Genes: bin15.fa_assembly.RAST.CDS.232_mRNA and bin15.fa_assembly.RAST.CDS.231_mRNA and bin15.fa_assembly.RAST.CDS.232 and bin15.fa_assembly.RAST.CDS.231

7. rxn07432, EC 1.2.4.4
   TPP + H+ + 4MOP → CO2 + 3-Methyl-1-hydroxybutyl-TPP  (cytosol)
   Genes: bin15.fa_assembly.RAST.CDS.232_mRNA and bin15.fa_assembly.RAST.CDS.231_mRNA and bin15.fa_assembly.RAST.CDS.232 and bin15.fa_assembly.RAST.CDS.231

8. 3-methylbutanoyl-CoA:enzyme N6-(dihydrolipoyl)lysine S-(3-methylbutanoyl)transferase, EC 2.3.1.168
   Dihydrolipoamide + Isovaleryl-CoA ⇌ CoA + S-(3-Methylbutanoyl)-dihydrolipoamide-E  (cytosol)
   Genes: bin15.fa_assembly.RAST.CDS.230 and bin15.fa_assembly.RAST.CDS.230_mRNA

9. (S)-2-methylbutanoyl-CoA:enzyme N6-(dihydrolipoyl)lysine S-(2-methylbutanoyl)transferase, EC 2.3.1.168
   Dihydrolipoamide + 2-Methylbutyryl-CoA ⇌ CoA + S-(2-Methylbutanoyl)-dihydrolipoamide-E  (cytosol)
   Genes: bin15.fa_assembly.RAST.CDS.230 and bin15.fa_assembly.RAST.CDS.230_mRNA

10. L-Valine:NAD+ oxidoreductase(deaminating), EC 1.4.1.-, 1.4.1.23, 1.4.1.9
   H2O + NAD + L-Valine ⇌ NADH + NH3 + H+ + 3-Methyl-2-oxobutanoate  (cytosol)
   Genes: bin15.fa_assembly.RAST.CDS.235_mRNA and bin15.fa_assembly.RAST.CDS.235

11. (S)-3-Hydroxyisobutyryl-CoA hydro-lyase, EC 4.2.1.17
   H2O + Methacrylyl-CoA ⇌ (S)-3-Hydroxyisobutyryl-CoA  (cytosol)
   Genes: bin15.fa_assembly.RAST.CDS.417_mRNA and bin15.fa_assembly.RAST.CDS.427 and bin15.fa_assembly.RAST.CDS.417 and bin15.fa_assembly.RAST.CDS.427_mRNA

12. L-leucine:NAD+ oxidoreductase(deaminating), EC 1.4.1.9
   H2O + NAD + L-Leucine ⇌ NADH + NH3 + H+ + 4MOP  (cytosol)
   Genes: bin15.fa_assembly.RAST.CDS.235_mRNA and bin15.fa_assembly.RAST.CDS.235

13. (2S,3S)-3-Hydroxy-2-methylbutanoyl-CoA hydro-liase, EC 4.2.1.17
   2-methyl-3-hydroxy-butyryl-CoA ⇌ H2O + Tiglyl-CoA  (cytosol)
   Genes: bin15.fa_assembly.RAST.CDS.417_mRNA and bin15.fa_assembly.RAST.CDS.427 and bin15.fa_assembly.RAST.CDS.417 and bin15.fa_assembly.RAST.CDS.427_mRNA

14. (R)-Methylmalonyl-CoA CoA-carbonylmutase, EC 5.4.99.2
   Succinyl-CoA → L-methylmalonyl-CoA  (cytosol)
   Genes: bin15.fa_assembly.RAST.CDS.229 and bin15.fa_assembly.RAST.CDS.228 and bin15.fa_assembly.RAST.CDS.229_mRNA and bin15.fa_assembly.RAST.CDS.111 and bin15.fa_assembly.RAST.CDS.228_mRNA

15. 3-Methylcrotonoyl-CoA:carbon-dioxide ligase (ADP-forming), EC 6.4.1.4
   ATP + H2CO3 + Dimethylacryloyl-CoA → ADP + Phosphate + H+ + 3-Methylglutaconyl-CoA  (cytosol)
   Genes: bin15.fa_assembly.RAST.CDS.952_mRNA and bin15.fa_assembly.RAST.CDS.952

16. acetyl-CoA:propanoyl-CoA 2-C-acetyltransferase, EC 2.3.1.9, 2.3.1.16
   Acetyl-CoA + Propionyl-CoA ⇌ CoA + 2-Methylacetoacetyl-CoA  (cytosol)
   Genes: bin15.fa_assembly.RAST.CDS.125_mRNA and bin15.fa_assembly.RAST.CDS.125

Subsystem: Valine, leucine and isoleucine degradation